Propanoate metabolism in Clostridium perfringens str 13
Subsystem of AGORA2 Clostridium perfringens str 13, a genome-scale metabolic model of Clostridium perfringens str 13, version 2.01. It holds 12 reactions and 20 genes.

1. S Propane 1 2 diol dehydratase (12PPDSDH), EC 4.2.1.28
   (S)-propane-1,2-diol -> H2O + Propanal  (cytosol)
   Genes: (I6G60_RS10800 or CPE_RS05015) or (I6G60_RS10790 or CPE_RS05025) or CPE_RS05020
   MetaNetX MNXR7633

2. 2-Hydroxybutyrate:NAD+ Oxidoreductase (2HBO), EC 1.1.1.27
   2-Hydroxybutyrate + NAD+ <-> 2-Oxobutanoate + H+ + NADH  (cytosol)
   Genes: CPE_RS00890 or I6G60_RS00970
   Rhea 36374; KEGG R01000; MetaNetX MNXR94796

3. 2-Oxobutanoate formate lyase (OBTFL), EC 2.3.1.54
   2-Oxobutanoate + CoA -> Formate + Propanoyl-CoA  (cytosol)
   Genes: CPE_RS06095
   MetaNetX MNXR3938

4. Lactoyl-CoA:propanoate CoA-transferase (LACCOAT), EC 2.8.3.1
   L-lactate + Propanoyl-CoA <-> Lactoyl-CoA + Propionate  (cytosol)

5. Lactoyl-CoA dehydratase (LACCOAD), EC 4.2.1.54
   Lactoyl-CoA -> H2O + acryloyl-CoA(4-)  (cytosol)

6. propanoyl-CoA:electron-transfer flavoprotein 2,3-oxidoreductase (PPCOA_FDX_OX), EC 1.3.8.7
   Reduced ferredoxin + acryloyl-CoA(4-) <-> Oxidized ferredoxin + Propanoyl-CoA  (cytosol)

7. Phosphate acetyltransferase (PTA2), EC 2.3.1.8
   phosphate + Propanoyl-CoA -> CoA + Propanoyl phosphate  (cytosol)
   Genes: CPE_RS08880 or pta
   MetaNetX MNXR4501

8. Propionate kinase (PPAKr), EC 2.7.2.1
   ADP + Propanoyl phosphate <-> ATP + Propionate  (cytosol)
   Genes: CPE_RS01450 or WP_004458052.1 or WP_003475280.1 or CPE_RS08875
   MetaNetX MNXR4375

9. S 2 Methyl 3 oxopropanoyl CoA pyruvate carboxyltransferase (PYRCT)
   (S)-methylmalonyl-CoA(5-) + Pyruvate <-> Oxaloacetate + Propanoyl-CoA  (cytosol)
   Genes: WP_011010310.1 or WP_003453553.1 or CPE_RS06245
   MetaNetX MNXR84576

10. Malonyl CoA pyruvate carboxytransferase (MALCOAPYRCT)
   Malonyl-CoA + Pyruvate <-> Acetyl-CoA + Oxaloacetate  (cytosol)
   Genes: CPE_RS06245 or WP_011010310.1 or WP_003453553.1
   MetaNetX MNXR14578

11. ATP:branched-chain-fatty-acid 1-phosphotransferase (BFAPT)
   ATP + H+ + Isobutyrate, 2-Methylpropanoate <-> 2-Methylpropanoyl phosphate + ADP  (cytosol)
   Genes: WP_003465747.1

12. 3-Oxopropanoate:NADP+ oxidoreductase (decarboxylating, CoA-acetylating) (MMSAD5)
   CoA + 3-oxopropanoate + NADP+ <-> H+ + Malonyl-CoA + NADPH  (cytosol)
   Genes: WP_011010669.1 or CPE_RS09785
   MetaNetX MNXR8994

Genes: I6G60_RS10800, CPE_RS05015, I6G60_RS10790, CPE_RS05025, CPE_RS05020, CPE_RS00890, I6G60_RS00970, WP_003465747.1, CPE_RS06245, WP_011010310.1, WP_003453553.1, WP_011010669.1, CPE_RS09785, CPE_RS06095, CPE_RS01450, WP_004458052.1, WP_003475280.1, CPE_RS08875, CPE_RS08880, pta